One subsystem of AGORA2 Enterococcus faecalis ATCC 27275, a genome-scale metabolic model of Enterococcus faecalis ATCC 27275, version 2.01: 14 reactions and 25 genes.

1. N-Acetylglucosamine Kinase, EC 2.7.1.59
   N-acetyl-D-glucosamine + ATP -> N-acetyl-D-glucosamine 6-phosphate(2-) + ADP + H+  (cytosol)

2. Phosphoacetylglucosamine Mutase, EC 5.4.2.3
   N-acetyl-D-glucosamine 6-phosphate(2-) <-> N-Acetyl-D-glucosamine 1-phosphate  (cytosol)
   Genes: UO9_RS04345 or WP_002356179.1

3. UDP-N-Acetylglucosamine Diphosphorylase, EC 2.7.7.23
   N-Acetyl-D-glucosamine 1-phosphate + H+ + UTP -> Diphosphate + UDP-N-acetyl-alpha-D-glucosamine(2-)  (cytosol)
   Genes: 1158675.3.95_5_4.peg

4. UDP-N-acetylglucosamine 2-epimerase, EC 5.1.3.14
   UDP-N-acetyl-alpha-D-glucosamine(2-) <-> UDP-N-acetyl-D-mannosamine  (cytosol)
   Genes: WP_002402063.1 or UO9_RS16055

5. beta-1,4-N-acetylmannosaminyltransferase, EC 2.4.1.187
   UDP-N-acetyl-D-mannosamine + Undecaprenyl diphospho N-acetyl-glucosamine <-> N-Acetyl-beta-D-mannosaminyl-1,4-N-acetyl-D- glucosaminyldiphosphoundecaprenol + H+ + UDP  (cytosol)

6. UDP-N-acetyl-D-glucosamine 2-epimerase (Hydrolysis), EC 3.2.1.183, 5.1.3.14, 5.1.3.7
   H2O + UDP-N-acetyl-alpha-D-glucosamine(2-) <-> N-acetyl-D-mannosamine + H+ + UDP  (cytosol)
   Genes: WP_002402063.1 or UO9_RS16055

7. N-Acetyl-D-Mannosamine Kinase, EC 2.7.1.60
   N-acetyl-D-mannosamine + ATP -> N-acetyl-D-mannosamine 6-phosphate(2-) + ADP + H+  (cytosol)
   Genes: WP_002360061.1

8. N-acetylmannosamine 6-phosphate epimerase, EC 5.1.3.9
   N-acetyl-D-mannosamine 6-phosphate(2-) <-> N-acetyl-D-glucosamine 6-phosphate(2-)  (cytosol)
   Genes: UO9_RS05865 or WP_002363072.1 or WP_002364575.1

9. N-Acetylglucosamine-6-Phosphate Deacetylase, EC 3.5.1.25
   N-acetyl-D-glucosamine 6-phosphate(2-) + H2O -> Acetate + D-Glucosamine 6-phosphate  (cytosol)
   Genes: UO9_RS10000 or WP_002357814.1 or WP_002386286.1 or UO9_RS16860

10. Glucosamine-6-Phosphate Deaminase, EC 3.5.99.6
   D-Glucosamine 6-phosphate + H2O -> D-Fructose 6-phosphate + Ammonium  (cytosol)
   Genes: WP_002355352.1 or UO9_RS05510 or UO9_RS05435

11. Glutamine-Fructose-6-Phosphate Transaminase, EC 2.6.1.16
   D-Fructose 6-phosphate + L-glutamine -> D-Glucosamine 6-phosphate + L-glutamate  (cytosol)
   Genes: 1158675.3.1907.peg

12. UDP-N-Acetylglucosamine 4-Epimerase, EC 5.1.3.7
   UDP-N-acetyl-alpha-D-glucosamine(2-) <-> UDP-N-acetyl-D-galactosamine(2-)  (cytosol)
   Genes: UO9_RS06415 or UO9_RS13270 or UO9_RS08580 or UO9_RS15650

13. UDP-N-acetylglucosamine 1-carboxyvinyltransferase (EC 2.5.1.7)
   Phosphoenolpyruvate + UDP-N-acetyl-alpha-D-glucosamine(2-) <-> phosphate + UDP-N-acetyl-3-O-(1-carboxyvinyl)-D-glucosamine  (cytosol)
   Genes: UO9_RS09285 or WP_002356562.1 or UO9_RS14810 or WP_002357969.1

14. UDPglucosamine 4-epimerase
   UDP-glucosamine <-> UDP-galactosamine  (cytosol)
   Genes: UO9_RS15650 or UO9_RS08580 or UO9_RS13270 or UO9_RS06415

Genes: UO9_RS04345, WP_002356179.1, UO9_RS10000, WP_002357814.1, WP_002386286.1, UO9_RS16860, UO9_RS05865, WP_002363072.1, WP_002364575.1, WP_002360061.1, UO9_RS15650, UO9_RS08580, UO9_RS13270, UO9_RS06415, WP_002355352.1, UO9_RS05510, UO9_RS05435, 1158675.3.1907.peg, WP_002402063.1, UO9_RS16055, UO9_RS09285, WP_002356562.1, UO9_RS14810, WP_002357969.1, 1158675.3.95_5_4.peg

Subsystem: Aminosugar metabolism